One subsystem of AGORA2 Helicobacter pylori R055a, a genome-scale metabolic model of Helicobacter pylori R055a, version 2.01: 8 reactions and 11 genes.
Reactions are grouped by the subsystem they have in other AGORA2 strains.

1. Phosphoacetylglucosamine Mutase, EC 5.4.2.3
   N-acetyl-D-glucosamine 6-phosphate(2-) <=> N-Acetyl-D-glucosamine 1-phosphate  (cytoplasm)
   Genes: WP_001172171.1 or OUQ_RS08915

2. UDP-N-Acetylglucosamine Diphosphorylase, EC 2.7.7.23
   N-Acetyl-D-glucosamine 1-phosphate + proton + UTP => Diphosphate + UDP-N-acetyl-alpha-D-glucosamine(2-)  (cytoplasm)
   Genes: 1145117.3.547_5_4.peg

3. UDP-N-Acetylglucosamine 4-Epimerase, EC 5.1.3.7
   UDP-N-acetyl-alpha-D-glucosamine(2-) <=> UDP-N-acetyl-D-galactosamine(2-)  (cytoplasm)
   Genes: OUQ_RS08295 or WP_001186098.1

4. UDP-N-acetylglucosamine acyltransferase, EC 2.3.1.129
   (R)-3-Hydroxytetradecanoyl-[acyl-carrier protein] + UDP-N-acetyl-alpha-D-glucosamine(2-) <=> acyl carrier protein + UDP-3-O-(3-hydroxytetradecanoyl)-N-acetylglucosamine  (cytoplasm)
   Genes: OUQ_RS09945 or WP_000034153.1

5. UDP-N-acetylglucosamine 1-carboxyvinyltransferase (EC 2.5.1.7)
   Phosphoenolpyruvate + UDP-N-acetyl-alpha-D-glucosamine(2-) <=> hydrogenphosphate + UDP-N-acetyl-3-O-(1-carboxyvinyl)-D-glucosamine  (cytoplasm)
   Genes: WP_000346538.1 or OUQ_RS06840

6. CMP Sialic Acid Synthase, EC 2.7.7.43
   N-acetylneuraminate + CTP => CMP-N-acetyl-beta-neuraminate(2-) + Diphosphate  (cytoplasm)
   Genes: OUQ_RS04870

7. UDPglucosamine 4-epimerase
   UDP-glucosamine <=> UDP-galactosamine  (cytoplasm)
   Genes: OUQ_RS08295 or WP_001186098.1

8. Glutamine-Fructose-6-Phosphate Transaminase, EC 2.6.1.16
   D-Fructose 6-phosphate + L-glutamine => D-Glucosamine 6-phosphate + L-glutamate  (cytoplasm)
   Genes: 1145117.3.8.peg

Subsystem: Aminosugar metabolism